One subsystem of Path2Models BMID000000141613, a genome-scale metabolic model of Thermoanaerobacter wiegelii Rt8.B1: 20 reactions and 29 genes.
The model assigns no subsystems; reactions are grouped by the KEGG pathway of their KEGG reaction, so a group may be only a fragment of its pathway. Arrows are two-way because the pipeline did not curate directions.

1. D-fructose-1,6-bisphosphate D-glyceraldehyde-3-phosphate-lyase (glycerone-phosphate-forming), EC 4.1.2.13
   D-fructofuranose 1,6-bisphosphate(4-) ⇌ D-glyceraldehyde 3-phosphate + glycerone phosphate  (intracellular)
   Genes: Thewi_0148 or Thewi_0283 or Thewi_1733
   KEGG R01068, R01070

2. 2-dehydro-3-deoxy-D-gluconate-6-phosphate D-glyceraldehyde-3-phosphate-lyase, EC 4.1.2.-, 4.1.2.14
   pyruvate + D-glyceraldehyde 3-phosphate ⇌ 2-dehydro-3-deoxy-6-phosphonato-D-gluconate(3-)  (intracellular)
   Genes: Thewi_0194 or Thewi_0206 or Thewi_1903
   KEGG R05605

3. 2-deoxy-D-ribose-5-phosphate acetaldehyde-lyase (D-glyceraldehyde-3-phosphate-forming), EC 4.1.2.4
   D-glyceraldehyde 3-phosphate + acetaldehyde ⇌ 2-deoxy-D-ribofuranose 5-phosphate(2-)  (intracellular)
   Genes: Thewi_1060
   KEGG R01066

4. 2-deoxy-D-ribose 1-phosphate 1,5-phosphomutase, EC 5.4.2.7
   2-deoxy-alpha-D-ribose 1-phosphate(2-) ⇌ 2-deoxy-D-ribofuranose 5-phosphate(2-)  (intracellular)
   Genes: Thewi_0524
   KEGG R02749

5. Sedoheptulose-7-phosphate:D-glyceraldehyde-3-phosphate glycolaldehyde transferase, EC 2.2.1.1
   sedoheptulose 7-phosphate(2-) + D-glyceraldehyde 3-phosphate ⇌ D-xylulose 5-phosphate(2-) + D-ribose 5-phosphate  (intracellular)
   Genes: Thewi_0304 or Thewi_1737 or Thewi_1738 or Thewi_2061 or Thewi_2062
   KEGG R01641

6. ATP:D-ribose-5-phosphate diphosphotransferase, EC 2.7.6.1
   H(+) + AMP + 5-phosphoribosyl diphosphate ⇌ ATP + D-ribose 5-phosphate  (intracellular)
   Genes: Thewi_2577
   KEGG R01049

7. D-Ribose 1,5-phosphomutase, EC 5.4.2.2, 5.4.2.7
   alpha-D-ribose 1-phosphate(2-) ⇌ D-ribose 5-phosphate  (intracellular)
   Genes: Thewi_0524 or Thewi_0859
   KEGG R01057

8. D-ribose-5-phosphate aldose-ketose-isomerase, EC 5.3.1.20, 5.3.1.6
   D-ribulose 5-phosphate(2-) ⇌ D-ribose 5-phosphate  (intracellular)
   Genes: Thewi_0157 or Thewi_1736
   KEGG R01056

9. D-Ribulose-5-phosphate 3-epimerase, EC 5.1.3.1
   D-xylulose 5-phosphate(2-) ⇌ D-ribulose 5-phosphate(2-)  (intracellular)
   Genes: Thewi_1451
   KEGG R01529

10. 6-phospho-D-gluconate:NADP+ 2-oxidoreductase (decarboxylating), EC 1.1.1.-, 1.1.1.44
   CO(2) + D-ribulose 5-phosphate(2-) + NADPH ⇌ 6-phosphonatooxy-D-gluconate + NADP(+)  (intracellular)
   Genes: Thewi_1098 or Thewi_1913
   KEGG R01528

11. D-glucose-6-phosphate:NADP+ 1-oxidoreductase, EC 1.1.1.49
   H(+) + 6-O-phosphono-D-glucono-1,5-lactone + NADPH ⇌ NADP(+) + beta-D-glucose 6-phosphate(2-)  (intracellular)
   Genes: Thewi_1099
   KEGG R00835, R02736

12. alpha-D-Glucose 6-phosphate ketol-isomerase, EC 5.1.3.15, 5.3.1.9
   alpha-D-glucose 6-phosphate(2-) ⇌ beta-D-glucose 6-phosphate(2-)  (intracellular)
   Genes: Thewi_1768 or Thewi_2128 or Thewi_2129
   KEGG R02739

13. D-glyceraldehyde 3-phosphate:NADP+ oxidoreductase, EC 1.2.1.9
   H2O + NADP(+) + D-glyceraldehyde 3-phosphate ⇌ 2 H(+) + 3-phospho-D-glycerate + NADPH  (intracellular)
   Genes: Thewi_0375
   KEGG R01058

14. D-Fructose 6-phosphate:D-glyceraldehyde-3-phosphate glycolaldehyde transferase, EC 2.2.1.1
   D-xylulose 5-phosphate(2-) + D-erythrose 4-phosphate(2-) ⇌ D-glyceraldehyde 3-phosphate + beta-D-fructofuranose 6-phosphate(2-)  (intracellular)
   Genes: Thewi_0304 or Thewi_1737 or Thewi_1738 or Thewi_2061 or Thewi_2062
   KEGG R01067, R01830

15. sedoheptulose-7-phosphate:D-glyceraldehyde-3-phosphate glyceronetransferase, EC 2.2.1.2
   D-erythrose 4-phosphate(2-) + beta-D-fructofuranose 6-phosphate(2-) ⇌ sedoheptulose 7-phosphate(2-) + D-glyceraldehyde 3-phosphate  (intracellular)
   Genes: Thewi_1739 or Thewi_1870
   KEGG R01827, R08575

16. ATP:D-fructose-6-phosphate 1-phosphotransferase, EC 2.7.1.11
   H(+) + D-fructofuranose 1,6-bisphosphate(4-) + ADP ⇌ ATP + beta-D-fructofuranose 6-phosphate(2-)  (intracellular)
   Genes: Thewi_1787 or Thewi_2059 or Thewi_0283
   KEGG R00756, R04779

17. D-Fructose-1,6-bisphosphate 1-phosphohydrolase, EC 3.1.3.11
   H2O + D-fructofuranose 1,6-bisphosphate(4-) ⇌ beta-D-fructofuranose 6-phosphate(2-) + phosphate  (intracellular)
   Genes: Thewi_0283 or Thewi_1787 or Thewi_2059
   KEGG R00762, R04780

18. alpha-D-Glucose 6-phosphate ketol-isomerase, EC 5.3.1.9
   beta-D-fructofuranose 6-phosphate(2-) ⇌ alpha-D-glucose 6-phosphate(2-)  (intracellular)
   Genes: Thewi_1768 or Thewi_2128 or Thewi_2129
   KEGG R02740

19. ADP:D-fructose-6-phosphate 1-phosphotransferase, EC 2.7.1.146
   H(+) + AMP + D-fructofuranose 1,6-bisphosphate(4-) ⇌ ADP + beta-D-fructofuranose 6-phosphate(2-)  (intracellular)
   Genes: Thewi_0283 or Thewi_1787 or Thewi_2059
   KEGG R05805, R09084

20. glyceraldehyde ferredoxin oxidoreductase, EC 1.2.7.5
   H(+) + reduced ferredoxin + D-glycerate ⇌ oxidized ferredoxin + H2O + D-glyceraldehyde  (intracellular)
   Genes: Thewi_0375
   KEGG R08571

Subsystem: Pentose phosphate pathway